Ubiquinone and other terpenoid-quinone biosynthesis in Polymorphum gilvum SL003B-26A1
Subsystem of KBase model GCF_000192745.1, a genome-scale metabolic model of Polymorphum gilvum SL003B-26A1. It holds 14 reactions and 13 genes.
The model file names no subsystems; reactions are grouped by the subsystem or pathway that their identifiers have in BiGG, VMH, KEGG or MetaCyc, so a group may be only a fragment of its pathway.

- 4-Hydroxybenzoate + Solanesyl diphosphate ⇌ PPi + H+ + Nonaprenyl-4-hydroxybenzoate in the cytosol. solanesyl-diphosphate:4-hydroxybenzoate nonaprenyltransferase (EC 2.5.1.39), encoded by SL003B_RS17235.
- 2-Oxoglutarate + L-Tyrosine ⇌ L-Glutamate + p-hydroxyphenylpyruvate in the cytosol. L-Tyrosine:2-oxoglutarate aminotransferase (EC 2.6.1.1, 2.6.1.5, 2.6.1.57), encoded by (SL003B_RS16250 and SL003B_RS15095 and SL003B_RS16405 and SL003B_RS13415 and SL003B_RS06320) or SL003B_RS01070.
- O2 + p-hydroxyphenylpyruvate ⇌ CO2 + Homogentisate in the cytosol. 4-Hydroxyphenylpyruvate:oxygen oxidoreductase (hydroxylating,decarboxylating) (EC 1.13.11.27), encoded by SL003B_RS03845 and SL003B_RS12635.
- 4-Hydroxybenzoate + Farnesylfarnesylgeraniol → PPi + H+ + 3-Octaprenyl-4-hydroxybenzoate in the cytosol. all-trans-octaprenyl-diphosphate:4-hydroxybenzoate 3-octaprenyltransferase (EC 2.5.1.-, 2.5.1.39), encoded by SL003B_RS17235.
- H+ + 3-Octaprenyl-4-hydroxybenzoate → CO2 + 2-Octaprenylphenol in the cytosol. 3-octaprenyl-4-hydroxybenzoate carboxy-lyase (EC 4.1.1.-), encoded by SL003B_RS02825 or SL003B_RS02830.
- NADPH + O2 + H+ + 2-Octaprenylphenol → H2O + NADP + 2-Octaprenyl-6-hydroxyphenol in the cytosol. rxn03394 (EC 1.14.13.-), encoded by SL003B_RS21830.
- S-Adenosyl-L-methionine + 2-Octaprenyl-6-hydroxyphenol ⇌ S-Adenosyl-homocysteine + H+ + 2-Octaprenyl-6-methoxyphenol in the cytosol. S-adenosyl-L-methionine:3-(all-trans-octaprenyl)benzene-1,2-diol 2-O-methyltransferase (EC 2.1.1.222), encoded by SL003B_RS02365.
- S-Adenosyl-L-methionine + 2-Octaprenyl-3-methyl-5-hydroxy-6-methoxy-1,4-benzoquinone ⇌ S-Adenosyl-homocysteine + H+ + Ubiquinone-8 in the cytosol. 3-demethylubiquinone-9 3-o-methyltransferase (EC 2.1.1.64), encoded by SL003B_RS02365.
- Chorismate → Isochorismate in the cytosol. Chorismate hydroxymutase (EC 5.4.4.2, 5.4.99.6), no gene assigned.
- SHCHC → H2O + Succinylbenzoate in the cytosol. (1R,6R)-6-hydroxy-2-succinylcyclohexa-2,4-diene-1-carboxylate hydrolyase (2-succinylbenzoate-forming) (EC 4.2.1.113), no gene assigned.
- ATP + CoA + Succinylbenzoate → PPi + AMP + H+ + Succinylbenzoyl-CoA in the cytosol. O-Succinylbenzoate:CoA ligase (AMP-forming) (EC 6.2.1.26), no gene assigned.
- Succinylbenzoyl-CoA → CoA + 1-4-Dihydroxy-2-naphthoate in the cytosol. O-Succinylbenzoyl-CoA 1,4-dihydroxy-2-naphthoate-lyase (EC 4.1.3.36), no gene assigned.
- S-Adenosyl-L-methionine + 2-Octaprenyl-6-methoxy-1,4-benzoquinone → S-Adenosyl-homocysteine + H+ + 2-Octaprenyl-3-methyl-6-methoxy-1,4-benzoquinone in the cytosol. rxn03397_c0 (EC 2.1.1.201), no gene assigned.
- NADPH + O2 + H+ + 2-Octaprenyl-3-methyl-6-methoxy-1,4-benzoquinone → H2O + NADP + 2-Octaprenyl-3-methyl-5-hydroxy-6-methoxy-1,4-benzoquinone in the cytosol. 2-Octaprenyl-3-methyl-6-methoxy-1,4-benzoquinone ,NADPH2:oxygen oxidoreductase (EC 1.14.13.-), no gene assigned.

Genes: SL003B_RS02365, SL003B_RS17235, SL003B_RS16250, SL003B_RS15095, SL003B_RS16405, SL003B_RS13415, SL003B_RS06320, SL003B_RS01070, SL003B_RS03845, SL003B_RS12635, SL003B_RS02825, SL003B_RS02830, SL003B_RS21830